AGORA2 Klebsiella pneumoniae subsp pneumoniae 12 3578: Miscellaneous
Organism: Klebsiella pneumoniae subsp pneumoniae 12 3578
22 reactions and 50 genes.
Reactions are grouped by the subsystem they have in other AGORA2 strains.

- 2-Oxoaldehyde + Water + Nicotinamide adenine dinucleotide <-> 2-Oxocarboxylate + 2 proton + Nicotinamide adenine dinucleotide - reduced in the cytoplasm. 2-Oxoaldehyde:NAD+ 2-oxidoreductase, encoded by WP_017899116.1.
- 2-Oxocarboxylate + proton <-> Aldehyde + Carbon dioxide in the cytoplasm. 2-Oxo-acid carboxy-lyase, encoded by J175_RS0108300.
- Primary alcohol + Nicotinamide adenine dinucleotide <-> Aldehyde + proton + Nicotinamide adenine dinucleotide - reduced in the cytoplasm. primary_alcohol:NAD+ oxidoreductase, encoded by WP_004205104.1 or WP_032447011.1 or WP_017899997.1 or J175_RS0118830 or J175_RS0111990 or J175_RS0113745 or WP_017899144.1 or WP_017898736.1 or WP_017898671.1 or J175_RS0121420 or WP_004178400.1 or J175_RS0108725 or J175_RS0121605.
- ADP + beta-L-Aldose 1-phosphate <-> ADP-aldose + hydrogenphosphate in the cytoplasm. ADP:alpha-D-aldose-1-phosphate adenylyltransferase, encoded by WP_017899181.1.
- Amide + Water <-> R total + Ammonium in the cytoplasm. Amide hydrolase, encoded by WP_025999097.1 or J175_RS0111245 or WP_004203688.1 or J175_RS0101420.
- 2,3-bisphosphonato-D-glycerate(5-) + ATP + proton <-> ADP + Cyclic 2,3-bisphospho-D-glycerate + hydrogenphosphate in the cytoplasm. cyclic 2,3-diphosphoglycerate synthase, encoded by J175_RS0105140 or WP_004181093.1.
- L-arginine + Glyceraldehyde 3-phosphate <-> proton + L-N2-(2-Carboxyethyl)arginine + hydrogenphosphate in the cytoplasm. D-Glyceraldehyde 3-phosphate phosphatase, encoded by J175_RS0112565 or WP_004206190.1.
- Carbon dioxide + Water <-> proton + Bicarbonate in the cytoplasm. Carboxylic Acid Dissociation (EC 4.2.1.1), encoded by J175_RS0111980 or J175_RS0108730 or WP_017899876.1 or J175_RS0124975 or WP_004204385.1 or WP_004202911.1 or WP_017899015.1.
- cocaine(1+) + Water -> benzoate + ecgoninium methyl ester(1+) + proton in the cytoplasm. Carboxylesterase (EC 3.1.1.1, 3.1.1.84, 3.1.1.56), encoded by WP_032437420.1.
- Peptidylproline-(Omega=0) <-> Peptidylproline-(Omega=180) in the cytoplasm. Peptidylproline Cis-Trans-Isomerase (EC 5.2.1.8), encoded by WP_017898913.1 or WP_004202213.1.
- Protein-L-Cysteine + Dna-Containing-6-O-Methylguanine <-> Protein-S-Methyl-L-Cysteine + Dna-Containing-Guanine in the cytoplasm. Methylated-DNA-[Protein]-Cysteine S-Methyltransferase (EC 2.1.1.63), encoded by WP_017900495.1.
- tRNA-Containing-N7-Methylguanine + S-Adenosyl-L-homocysteine + proton <-> tRNA-Guanine + S-Adenosyl-L-methionine in the cytoplasm. S-Adenosyl-L-Methionine:tRNA Guanine N7-Methyltransferase; (EC 2.1.1.33), encoded by WP_071600377.1.
- N-Substituted-Aminoacyl-tRNA + Water -> N-Substituted-Amino-Acid + tRNA in the cytoplasm. Aminoacyl-tRNA Aminoacylhydrolase (EC 3.1.1.29), encoded by J175_RS0107190.
- Peptide-L-Aspartate + 2-Oxoglutarate + O2 -> Peptide-3-Hydroxy-L-Aspartate + Carbon dioxide + Succinate in the cytoplasm. Peptide-L-Aspartate, 2-Oxoglutarate:Oxygen Oxidoreductase (3-Hydroxylating) (EC 1.14.11.16), encoded by WP_017899475.1 or J175_RS0101415 or WP_017898737.1 or J175_RS0108080.
- GTP + erythro-5-hydroxy-L-lysinium(1+) <-> 5-phosphonooxy-L-lysine + GDP in the cytoplasm. GTP:5-Hydroxy-L-Lysine O-Phosphotransferase (EC 2.7.1.81), encoded by WP_017900443.1.
- 2-Hydroxymethylnaphthalene + Nicotinamide adenine dinucleotide <-> 2-Naphthaldehyde + proton + Nicotinamide adenine dinucleotide - reduced in the cytoplasm. alcohol:NAD+ oxidoreductase, encoded by WP_032447011.1 or WP_004205104.1 or J175_RS0111990 or J175_RS0118830 or WP_017899997.1 or WP_017898736.1 or WP_017898671.1 or J175_RS0121420 or WP_017899144.1 or J175_RS0113745 or J175_RS0108725 or J175_RS0121605 or WP_004178400.1.
- 1-Hydroxymethylnaphthalene + Nicotinamide adenine dinucleotide <-> 1-Naphthaldehyde + proton + Nicotinamide adenine dinucleotide - reduced in the cytoplasm. alcohol:NAD+ oxidoreductase, encoded by J175_RS0121605 or J175_RS0108725 or WP_004178400.1 or J175_RS0121420 or WP_017898671.1 or WP_017898736.1 or WP_017899144.1 or J175_RS0113745 or J175_RS0111990 or WP_017899997.1 or J175_RS0118830 or WP_004205104.1 or WP_032447011.1.
- Water + Phosphate monoester <-> proton + alcohol + hydrogenphosphate in the cytoplasm. Orthophosphoric-monoester phosphohydrolase (alkaline optimum), encoded by WP_004202280.1.
- Nicotinamide adenine dinucleotide + Peptide diphthamide <-> proton + Nicotinamide + Peptide N-(ADP-D-ribosyl)diphthamide in the cytoplasm. NAD+:peptide-diphthamide N-(ADP-D-ribosyl)transferase, encoded by WP_004886532.1 or J175_RS0125735.
- [Acetyl-CoA carboxylase] phosphate + Water <-> [Acetyl-CoA carboxylase] + proton + hydrogenphosphate in the cytoplasm. [Acetyl-CoA carboxylase] phosphate phosphohydrolase, encoded by WP_004886232.1 or WP_017899373.1.
- Hydrogen peroxide + methanol -> formaldehyde + 2 Water in the cytoplasm. Peroxidase (Multiple Substrates) (EC 1.11.1.21, 1.11.1.6, 1.11.1.7), encoded by J175_RS0119000 or J175_RS0100695 or WP_017901110.1 or J175_RS0119000.
- Secondary alcohol + Nicotinamide adenine dinucleotide <-> proton + Ketone + Nicotinamide adenine dinucleotide - reduced in the cytoplasm. Secondary_alcohol:NAD+ oxidoreductase, encoded by J175_RS0108725 or J175_RS0121605 or WP_004178400.1 or WP_017898736.1 or WP_017898671.1 or J175_RS0121420 or J175_RS0113745 or WP_017899144.1 or J175_RS0111990 or J175_RS0118830 or WP_017899997.1 or WP_032447011.1 or WP_004205104.1.